One subsystem of Model Exported from COBRA Toolbox (emilpaulitz/PCM), a genome-scale metabolic model of an organism or community that the file does not name: 3 reactions and 6 genes.

reaction | equation | compartment | EC | gene rule | PMID
enzyme N6-(dihydrolipoyl)lysine:NAD+ oxidoreductase | Nicotinamide adenine dinucleotide + Enzyme N6-(dihydrolipoyl)lysine ⇌ Nicotinamide adenine dinucleotide - reduced + H+, proton + Enzyme N6-(lipoyl)lysine | chloroplast | 1.8.1.4 | lcl_VAHF01000013.1_prot_TXG46982.1_243 and lcl_VAHF01000001.1_prot_TXG71536.1_115 and At2g35370 and lcl_VAHF01000005.1_prot_TXG61198.1_486 | -
acetyl-CoA:acetyl-CoA C-acetyltransferase | 2 [FA0705] CoA 2:0 [Acetyl coenzyme A] + 4 H+, proton ⇌ Coenzyme A + Acetoacetyl-CoA | chloroplast | 2.3.1.16, 2.3.1.9 | lcl_VAHF01000009.1_prot_TXG55556.1_2043 | -
4-trimethylammoniobutanal:NAD+ 1-oxidoreductase; | H2O, water + Nicotinamide adenine dinucleotide + 4-Trimethylammoniobutanal → Nicotinamide adenine dinucleotide - reduced + H+, proton + 4-Trimethylammoniobutanoate | chloroplast | 1.2.1.3, 1.2.1.47 | lcl_VAHF01000011.1_prot_TXG50340.1_182 | -

Genes: lcl_VAHF01000013.1_prot_TXG46982.1_243, lcl_VAHF01000001.1_prot_TXG71536.1_115, At2g35370, lcl_VAHF01000005.1_prot_TXG61198.1_486, lcl_VAHF01000011.1_prot_TXG50340.1_182, lcl_VAHF01000009.1_prot_TXG55556.1_2043

Subsystem: Lysine degradation